One subsystem of P1_H11 (Mvgnu/glyclact), a genome-scale metabolic model of an organism or community that the file does not name: 148 reactions and 111 genes.
The model file names no subsystems; reactions are grouped by the subsystem or pathway that their identifiers have in BiGG, VMH, KEGG or MetaCyc, so a group may be only a fragment of its pathway.

1. 2  hydroxymethyl phenol transport inout via proton symport
   2 Hydroxymethyl phenol [extracellular space] + H+ [extracellular space] <=> 2 Hydroxymethyl phenol [cytosol] + H+ [cytosol]
   MetaNetX MNXR94804

2. 2 Phosphoglycolate transport inout via proton symport
   2-Phosphoglycolate [extracellular space] + H+ [extracellular space] <=> 2-Phosphoglycolate [cytosol] + H+ [cytosol]
   MetaNetX MNXR94822

3. MNXR68734
   4-Hydroxy-benzyl alcohol [extracellular space] <=> 4-Hydroxy-benzyl alcohol [cytosol]

4. 4-hydroxy-L-threonine transport
   4-Hydroxy-L-threonine [extracellular space] <=> 4-Hydroxy-L-threonine [periplasm]
   Genes: NHGGOKFI_00014 or NHGGOKFI_00762 or NHGGOKFI_02617 or NHGGOKFI_02969
   MetaNetX MNXR95025

5. N-Acetyl-D-glucosamine transport via PEP:Pyr PTS
   N-Acetyl-D-glucosamine [extracellular space] + Phosphoenolpyruvate [cytosol] => N-Acetyl-D-glucosamine 6-phosphate [cytosol] + Pyruvate [cytosol]
   Genes: NHGGOKFI_02787 or (NHGGOKFI_01747 and NHGGOKFI_03905)
   MetaNetX MNXR95253

6. Galactose transport via PTS
   D-Galactose [extracellular space] + Phosphoenolpyruvate [cytosol] <=> D-Galactose 6-phosphate [cytosol] + Pyruvate [cytosol]
   Genes: NHGGOKFI_01413

7. Lactose transport via PEP:Pyr PTS
   Lactose [extracellular space] + Phosphoenolpyruvate [cytosol] <=> Lactose-6-phosphate [cytosol] + Pyruvate [cytosol]
   Genes: NHGGOKFI_01413
   MetaNetX MNXR101001

8. Dipeptide transport via ABC system ala-gln
   Ala-Gln [extracellular space] + ATP [cytosol] + H2O [cytosol] => ADP [cytosol] + Ala-Gln [cytosol] + H+ [cytosol] + Phosphate [cytosol]
   Genes: NHGGOKFI_03536

9. Dipeptide transport via ABC system ala-gly
   L-alanylglycine [extracellular space] + ATP [cytosol] + H2O [cytosol] => ADP [cytosol] + L-alanylglycine [cytosol] + H+ [cytosol] + Phosphate [cytosol]
   Genes: NHGGOKFI_03536

10. Dipeptide transport via ABC system ala-his
   Ala-His [extracellular space] + ATP [cytosol] + H2O [cytosol] => ADP [cytosol] + Ala-His [cytosol] + H+ [cytosol] + Phosphate [cytosol]
   Genes: NHGGOKFI_03536

11. Dipeptide transport via ABC system ala-leu
   Ala-Leu [extracellular space] + ATP [cytosol] + H2O [cytosol] => ADP [cytosol] + Ala-Leu [cytosol] + H+ [cytosol] + Phosphate [cytosol]
   Genes: NHGGOKFI_03536

12. Dipeptide transport via ABC system ala-thr
   Ala-L-Thr-L [extracellular space] + ATP [cytosol] + H2O [cytosol] => ADP [cytosol] + Ala-L-Thr-L [cytosol] + H+ [cytosol] + Phosphate [cytosol]
   Genes: NHGGOKFI_03536

13. L-alanine transport via ABC system
   L-Alanine [extracellular space] + ATP [cytosol] + H2O [cytosol] => ADP [cytosol] + L-Alanine [cytosol] + H+ [cytosol] + Phosphate [cytosol]
   Genes: NHGGOKFI_00050 or NHGGOKFI_04419
   MetaNetX MNXR95703

14. ARBT6Pt
   Arbutin 6-phosphate [extracellular space] <=> Arbutin 6-phosphate [cytosol]

15. Arbutin transport via PEPPyr PTS
   Arbutin [extracellular space] + Phosphoenolpyruvate [cytosol] => Arbutin 6-phosphate [cytosol] + Pyruvate [cytosol]
   Genes: NHGGOKFI_01747 and NHGGOKFI_03905
   Rhea 34943, 34944; MetaNetX MNXR95932

16. L-arabinose transport via ABC system, EC 3.6.3.17
   L-Arabinose [extracellular space] + ATP [cytosol] + H2O [cytosol] => ADP [cytosol] + L-Arabinose [cytosol] + H+ [cytosol] + Phosphate [cytosol]
   Genes: NHGGOKFI_03705 and NHGGOKFI_03706
   MetaNetX MNXR95935

17. L-arabinose transport via proton symport
   L-Arabinose [extracellular space] + H+ [extracellular space] => L-Arabinose [cytosol] + H+ [cytosol]
   Genes: NHGGOKFI_00502 or NHGGOKFI_01954
   MetaNetX MNXR95936

18. L-ascorbate transport via PEP:Pyr PTS
   L-Ascorbate [extracellular space] + Phosphoenolpyruvate [cytosol] => L-ascorbate-6-phosphate [cytosol] + Pyruvate [cytosol]
   Genes: NHGGOKFI_02674 and NHGGOKFI_02675

19. L-aspartate transport via ABC system, EC 3.6.3.21
   L-Aspartate [extracellular space] + ATP [cytosol] + H2O [cytosol] => ADP [cytosol] + L-Aspartate [cytosol] + H+ [cytosol] + Phosphate [cytosol]
   Genes: NHGGOKFI_00050 or NHGGOKFI_04419 or (NHGGOKFI_04419 and NHGGOKFI_04421)
   Rhea 29039, 29040; MetaNetX MNXR96103

20. R R  butanediol transport
   R R 2 3 Butanediol [cytosol] <=> R R 2 3 Butanediol [extracellular space]
   MetaNetX MNXR96329

21. Benzaldehyde transport
   Benzaldehyde [cytosol] <=> Benzaldehyde [extracellular space]

22. Calcium efflux  via ABC system, EC 3.6.3.8
   ATP [cytosol] + Calcium [cytosol] + H2O [cytosol] => ADP [cytosol] + Calcium [extracellular space] + H+ [cytosol] + Phosphate [cytosol]
   Genes: NHGGOKFI_02752
   Rhea 18105, 18106; MetaNetX MNXR96435

23. Cellobiose transport (transport mechanism unknown - evidence from biolog data)
   Cellobiose [extracellular space] <=> Cellobiose [cytosol]

24. Choline transport via ABC system
   ATP [cytosol] + Choline [extracellular space] + H2O [cytosol] => ADP [cytosol] + Choline [cytosol] + H+ [cytosol] + Phosphate [cytosol]
   Genes: NHGGOKFI_01245 or NHGGOKFI_02804
   Rhea 38715, 38716; MetaNetX MNXR96691

25. Citrate transport via acetate antiport
   Acetate [extracellular space] + Citrate [cytosol] => Acetate [cytosol] + Citrate [extracellular space]
   Genes: NHGGOKFI_01886
   MetaNetX MNXR96723

26. Cobalt transport via ABC system
   ATP [cytosol] + Co2+ [extracellular space] + H2O [cytosol] => ADP [cytosol] + Co2+ [cytosol] + H+ [cytosol] + Phosphate [cytosol]
   Genes: NHGGOKFI_00895
   Rhea 32779, 32780; MetaNetX MNXR96862

27. Chromate transport out via proton antiport
   Chromate [cytosol] + H+ [extracellular space] => Chromate [extracellular space] + H+ [cytosol]
   MetaNetX MNXR96913

28. L-cysteine transport via ABC system, EC 3.6.3.21
   ATP [cytosol] + L-Cysteine [extracellular space] + H2O [cytosol] => ADP [cytosol] + L-Cysteine [cytosol] + H+ [cytosol] + Phosphate [cytosol]
   Genes: NHGGOKFI_00050 or NHGGOKFI_04419 or (NHGGOKFI_04420 and NHGGOKFI_04421)
   Rhea 29783, 29784; MetaNetX MNXR97025

29. Major Facilitator(MFS) TCDB:2.A.1.14.6
   Chloride [extracellular space] <=> Chloride [cytosol]
   Rhea 29823, 29824; MetaNetX MNXR96797

30. Dodecanoate transport via proton symport
   Dodecanoate (n-C12:0) [periplasm] + H+ [periplasm] => Dodecanoate (n-C12:0) [cytosol] + H+ [cytosol]
   Genes: NHGGOKFI_02717
   MetaNetX MNXR97210

31. Dipeptide transport via ABC system  ala asp
   Ala L asp L [extracellular space] + ATP [cytosol] + H2O [cytosol] => ADP [cytosol] + Ala L asp L [cytosol] + H+ [cytosol] + Phosphate [cytosol]
   Genes: NHGGOKFI_02992 or NHGGOKFI_03536
   Rhea 37263, 37264; MetaNetX MNXR97467

32. Dipeptide transport via ABC system  gly glu
   ATP [cytosol] + Gly glu L [extracellular space] + H2O [cytosol] => ADP [cytosol] + Gly glu L [cytosol] + H+ [cytosol] + Phosphate [cytosol]
   Genes: NHGGOKFI_02992 or NHGGOKFI_03536
   MetaNetX MNXR97468

33. Dipeptide transport via ABC system  met ala
   ATP [cytosol] + H2O [cytosol] + Met L ala L C8H16N2O3S [extracellular space] => ADP [cytosol] + H+ [cytosol] + Met L ala L C8H16N2O3S [cytosol] + Phosphate [cytosol]
   Genes: NHGGOKFI_02992 or NHGGOKFI_03536
   MetaNetX MNXR97470

34. Dipeptide transport via ABC system  gly asp
   ATP [cytosol] + Gly asp L [extracellular space] + H2O [cytosol] => ADP [cytosol] + Gly asp L [cytosol] + H+ [cytosol] + Phosphate [cytosol]
   Genes: NHGGOKFI_02992 or NHGGOKFI_03536
   MetaNetX MNXR142734

35. Dipeptide transport via ABC system  gly pro L
   ATP [cytosol] + Gly pro L C7H12N2O3 [extracellular space] + H2O [cytosol] => ADP [cytosol] + Gly pro L C7H12N2O3 [cytosol] + H+ [cytosol] + Phosphate [cytosol]
   Genes: NHGGOKFI_02992 or NHGGOKFI_03536
   MetaNetX MNXR97472

36. Dipeptide transport via ABC system  cgly
   ATP [cytosol] + Cys Gly [extracellular space] + H2O [cytosol] => ADP [cytosol] + Cys Gly [cytosol] + H+ [cytosol] + Phosphate [cytosol]
   Genes: NHGGOKFI_02992 or NHGGOKFI_03536
   MetaNetX MNXR96656

37. Dipeptide transport via ABC system  ala glu
   Ala L glu L [extracellular space] + ATP [cytosol] + H2O [cytosol] => ADP [cytosol] + Ala L glu L [cytosol] + H+ [cytosol] + Phosphate [cytosol]
   Genes: NHGGOKFI_02992 or NHGGOKFI_03536
   MetaNetX MNXR97474

38. Dipeptide transport via ABC system  gly asn
   ATP [cytosol] + Gly asn L [extracellular space] + H2O [cytosol] => ADP [cytosol] + Gly asn L [cytosol] + H+ [cytosol] + Phosphate [cytosol]
   Genes: NHGGOKFI_02992 or NHGGOKFI_03536
   MetaNetX MNXR97479

39. 1-deoxy-d-xyluose transport
   1-deoxy-D-xylulose [extracellular space] <=> 1-deoxy-D-xylulose [periplasm]
   Genes: NHGGOKFI_00014 or NHGGOKFI_00762 or NHGGOKFI_02617 or NHGGOKFI_02969
   Rhea 28446, 28447; MetaNetX MNXR97833

40. Iron (II) transport via ABC system
   ATP [cytosol] + Fe2+ [extracellular space] + H2O [cytosol] => ADP [cytosol] + Fe2+ [cytosol] + H+ [cytosol] + Phosphate [cytosol]
   Genes: NHGGOKFI_01929 or (NHGGOKFI_03384 and NHGGOKFI_03553)
   MetaNetX MNXR99504

41. Iron (III) transport via ABC system, EC 3.6.3.30
   ATP [cytosol] + Iron (Fe3+) [extracellular space] + H2O [cytosol] => ADP [cytosol] + Iron (Fe3+) [cytosol] + H+ [cytosol] + Phosphate [cytosol]
   Genes: NHGGOKFI_01787
   Rhea 12332, 12333; MetaNetX MNXR99525

42. Ferric iron uptake, plasma membrane
   Iron (Fe3+) [extracellular space] <=> Iron (Fe3+) [cytosol]
   Genes: NHGGOKFI_04458 or (NHGGOKFI_04457 and NHGGOKFI_04458)
   Rhea 34971, 34972; MetaNetX MNXR99522

43. D-fructose transport via PEP:Pyr PTS
   D-Fructose [extracellular space] + Phosphoenolpyruvate [cytosol] => D-Fructose 1-phosphate [cytosol] + Pyruvate [cytosol]
   Genes: NHGGOKFI_01338 or NHGGOKFI_01340 or NHGGOKFI_01534 or NHGGOKFI_03903 or (NHGGOKFI_01747 and NHGGOKFI_03905) or (NHGGOKFI_01339 and NHGGOKFI_01340 and NHGGOKFI_01341) or (NHGGOKFI_01747 and NHGGOKFI_03903 and NHGGOKFI_03905)
   MetaNetX MNXR99661

44. L-Fucose transport (transport mechanism unknown - evidence from biolog data)
   L-Fucose [extracellular space] <=> L-Fucose [cytosol]

45. D-galactonate transport via proton symport, reversible
   D-Galactonate [extracellular space] + H+ [extracellular space] => D-Galactonate [cytosol] + H+ [cytosol]
   Genes: NHGGOKFI_01846
   Rhea 29835, 29836; MetaNetX MNXR99960

46. D-Galacturonate transport (transport mechanism unknown - evidence from biolog data)
   D-Galacturonate [extracellular space] <=> D-Galacturonate [cytosol]

47. D-galacturonate transport via proton symport, reversible
   D-Galacturonate [extracellular space] + H+ [extracellular space] => D-Galacturonate [cytosol] + H+ [cytosol]
   Genes: NHGGOKFI_04077
   MetaNetX MNXR100020

48. D galactose transport in via proton symport
   D-Galactose [extracellular space] + H+ [extracellular space] => D-Galactose [cytosol] + H+ [cytosol]
   Genes: NHGGOKFI_01954
   Rhea 29019, 29020; MetaNetX MNXR100026

49. D-glucosamine transport via PEP:Pyr PTS
   D-Glucosamine [extracellular space] + Phosphoenolpyruvate [cytosol] => D-Glucosamine 6-phosphate [cytosol] + Pyruvate [cytosol]
   Genes: NHGGOKFI_01747 and NHGGOKFI_03905
   MetaNetX MNXR100034

50. Gamma butyrobetaine transport in via ABC system
   ATP [cytosol] + Gamma-butyrobetaine [extracellular space] + H2O [cytosol] => ADP [cytosol] + Gamma-butyrobetaine [cytosol] + H+ [cytosol] + Phosphate [cytosol]
   Genes: NHGGOKFI_01245
   MetaNetX MNXR100052

51. D gluconate transport via proton symport
   D Gluconate [extracellular space] + H+ [extracellular space] => D Gluconate [cytosol] + H+ [cytosol]
   Genes: NHGGOKFI_03184
   Rhea 28831, 28832; MetaNetX MNXR100209

52. D-gluconate transport via proton symport, reversible
   D-Gluconate [extracellular space] + H+ [extracellular space] => D-Gluconate [cytosol] + H+ [cytosol]
   Genes: NHGGOKFI_03184
   Rhea 28831, 28832; MetaNetX MNXR100209

53. D-glucuronate transport via proton symport, reversible
   D-Glucuronate [extracellular space] + H+ [extracellular space] => D-Glucuronate [cytosol] + H+ [cytosol]
   Genes: NHGGOKFI_04077
   Rhea 28955, 28956; MetaNetX MNXR100234

54. D-glucose transport via ABC system, EC 3.6.3.17
   ATP [cytosol] + D-Glucose [extracellular space] + H2O [cytosol] => ADP [cytosol] + D-Glucose [cytosol] + H+ [cytosol] + Phosphate [cytosol]
   Genes: NHGGOKFI_03706 or (NHGGOKFI_01768 and NHGGOKFI_03706) or (NHGGOKFI_01768 and NHGGOKFI_03705 and NHGGOKFI_03706)
   MetaNetX MNXR100236

55. D-glucose transport via PEP:Pyr PTS
   D-Glucose [extracellular space] + Phosphoenolpyruvate [cytosol] => D-Glucose 6-phosphate [cytosol] + Pyruvate [cytosol]
   Genes: NHGGOKFI_01338 or NHGGOKFI_02787 or (NHGGOKFI_01700 and NHGGOKFI_02787) or (NHGGOKFI_01747 and NHGGOKFI_02787 and NHGGOKFI_03905)
   MetaNetX MNXR100237

56. L-glutamine transport via ABC system, EC 3.6.3.21
   ATP [cytosol] + L-Glutamine [extracellular space] + H2O [cytosol] => ADP [cytosol] + L-Glutamine [cytosol] + H+ [cytosol] + Phosphate [cytosol]
   Genes: NHGGOKFI_00050 or NHGGOKFI_04419 or (NHGGOKFI_00050 and NHGGOKFI_04419) or (NHGGOKFI_00457 and NHGGOKFI_00460 and NHGGOKFI_04419 and NHGGOKFI_04421)
   Rhea 29895, 29896; MetaNetX MNXR100258

57. L-glutamate transport via ABC system, EC 3.6.3.21
   ATP [cytosol] + L-Glutamate [extracellular space] + H2O [cytosol] => ADP [cytosol] + L-Glutamate [cytosol] + H+ [cytosol] + Phosphate [cytosol]
   Genes: NHGGOKFI_00050 or NHGGOKFI_04419 or (NHGGOKFI_04419 and NHGGOKFI_04421)
   Rhea 29035, 29036; MetaNetX MNXR100299

58. Na+/glutamate symport
   L-Glutamate [extracellular space] + Sodium [extracellular space] => L-Glutamate [cytosol] + Sodium [cytosol]
   Genes: NHGGOKFI_00542 or NHGGOKFI_02251
   Rhea 29031, 29032; MetaNetX MNXR100285

59. Glycerol 3 phosphate transport in via proton symport
   Glycerol 3-phosphate [extracellular space] + H+ [extracellular space] => Glycerol 3-phosphate [cytosol] + H+ [cytosol]
   Genes: NHGGOKFI_03172
   MetaNetX MNXR100309

60. Glycine betaine transport via ABC system
   ATP [cytosol] + Glycine betaine [extracellular space] + H2O [cytosol] => ADP [cytosol] + Glycine betaine [cytosol] + H+ [cytosol] + Phosphate [cytosol]
   Genes: NHGGOKFI_01245 or NHGGOKFI_02348 or NHGGOKFI_02804
   Rhea 32783, 32784; MetaNetX MNXR100314

61. Sn-Glycerol 3-phosphate transport via ABC system, EC 3.6.3.20
   ATP [cytosol] + Glycerol 3-phosphate [extracellular space] + H2O [cytosol] => ADP [cytosol] + Glycerol 3-phosphate [cytosol] + H+ [cytosol] + Phosphate [cytosol]
   Genes: NHGGOKFI_03706
   Rhea 21668, 21669; MetaNetX MNXR100320

62. Glycerol-3-phosphate : phosphate antiporter
   Glycerol 3-phosphate [extracellular space] + Phosphate [cytosol] => Glycerol 3-phosphate [cytosol] + Phosphate [extracellular space]
   Genes: NHGGOKFI_03172
   Rhea 29015, 29016; MetaNetX MNXR100321

63. Gly-Cys ABC transporters
   ATP [cytosol] + Gly-Cys [extracellular space] + H2O [cytosol] => ADP [cytosol] + Gly-Cys [cytosol] + Phosphate [cytosol]
   Genes: NHGGOKFI_03536

64. Dipeptide transport via ABC system gly-gln
   ATP [cytosol] + Gly-Gln [extracellular space] + H2O [cytosol] => ADP [cytosol] + Gly-Gln [cytosol] + H+ [cytosol] + Phosphate [cytosol]
   Genes: NHGGOKFI_03536

65. Tripeptide transport
   ATP [cytosol] + Glycine-glycine-glutamine tripeptide [extracellular space] + H2O [cytosol] => ADP [cytosol] + Glycine-glycine-glutamine tripeptide [cytosol] + H+ [cytosol] + Phosphate [cytosol]
   Genes: NHGGOKFI_03536

66. Gly-Leu ABC transporters
   ATP [cytosol] + Gly-Leu [extracellular space] + H2O [cytosol] => ADP [cytosol] + Gly-Leu [cytosol] + Phosphate [cytosol]
   Genes: NHGGOKFI_03536

67. Dipeptide transport via ABC system gly-met
   ATP [cytosol] + Gly-Met [extracellular space] + H2O [cytosol] => ADP [cytosol] + Gly-Met [cytosol] + H+ [cytosol] + Phosphate [cytosol]
   Genes: NHGGOKFI_03536

68. Gly-Phe ABC transporters
   ATP [cytosol] + Gly-Phe [extracellular space] + H2O [cytosol] => ADP [cytosol] + Gly-Phe [cytosol] + Phosphate [cytosol]
   Genes: NHGGOKFI_03536

69. Gly-Try ABC transporters
   ATP [cytosol] + Gly-Tyr [extracellular space] + H2O [cytosol] => ADP [cytosol] + Gly-Tyr [cytosol] + Phosphate [cytosol]
   Genes: NHGGOKFI_03536

70. Glycine transport via ABC system
   ATP [cytosol] + Glycine [periplasm] + H2O [cytosol] => ADP [cytosol] + Glycine [cytosol] + H+ [cytosol] + Phosphate [cytosol]
   Genes: NHGGOKFI_03972 and NHGGOKFI_03973 and NHGGOKFI_03974 and NHGGOKFI_03975
   MetaNetX MNXR100367

71. Glutathione transport
   ATP [cytosol] + Reduced glutathione [extracellular space] + H2O [cytosol] => ADP [cytosol] + Reduced glutathione [cytosol] + H+ [cytosol] + Phosphate [cytosol]
   Genes: NHGGOKFI_04420 and NHGGOKFI_04421

72. L-gulonate transport
   L-gulonate [extracellular space] <=> L-gulonate [periplasm]
   Genes: NHGGOKFI_00014 or NHGGOKFI_00762 or NHGGOKFI_02617 or NHGGOKFI_02969
   MetaNetX MNXR100474

73. Hexadecanoate transport via proton symport
   H+ [periplasm] + Hexadecanoate (n-C16:0) [periplasm] => H+ [cytosol] + Hexadecanoate (n-C16:0) [cytosol]
   Genes: NHGGOKFI_02715
   MetaNetX MNXR100583

74. Mercury transport
   Mercury charged 2 [extracellular space] <=> Mercury charged 2 [cytosol]
   Rhea 32815, 32816; MetaNetX MNXR100625

75. L-histidine transport via ABC system, EC 3.6.3.21
   ATP [cytosol] + H2O [cytosol] + L-Histidine [extracellular space] => ADP [cytosol] + H+ [cytosol] + L-Histidine [cytosol] + Phosphate [cytosol]
   Genes: NHGGOKFI_00050 or NHGGOKFI_00204 or NHGGOKFI_04419 or NHGGOKFI_04421
   Rhea 29891, 29892; MetaNetX MNXR100644

76. Ydroxyphenylacetate transport in via proton symporter
   4-Hydroxyphenylacetate [extracellular space] + H+ [extracellular space] => 4-Hydroxyphenylacetate [cytosol] + H+ [cytosol]
   Genes: NHGGOKFI_01439
   MetaNetX MNXR95020

77. Hydroquinone transport inout via proton symport
   H+ [extracellular space] + Hydroquinone [extracellular space] <=> H+ [cytosol] + Hydroquinone [cytosol]
   MetaNetX MNXR100703

78. L-isoleucine transport via ABC system
   ATP [cytosol] + H2O [cytosol] + L-Isoleucine [extracellular space] => ADP [cytosol] + H+ [cytosol] + L-Isoleucine [cytosol] + Phosphate [cytosol]
   Genes: NHGGOKFI_00050 or NHGGOKFI_04419
   Rhea 29819, 29820; MetaNetX MNXR100821

79. L isoleucine reversible transport via proton symport
   H+ [extracellular space] + L-Isoleucine [extracellular space] => H+ [cytosol] + L-Isoleucine [cytosol]
   Genes: NHGGOKFI_02734 or NHGGOKFI_04262
   MetaNetX MNXR100822

80. Inositol transport in via ABC transport
   ATP [cytosol] + H2O [cytosol] + Myo-Inositol [extracellular space] => ADP [cytosol] + H+ [cytosol] + Myo-Inositol [cytosol] + Phosphate [cytosol]
   Genes: NHGGOKFI_01787
   MetaNetX MNXR100846

81. Inositol transport in via proton symport
   H+ [extracellular space] + Myo-Inositol [extracellular space] => H+ [cytosol] + Myo-Inositol [cytosol]
   Genes: NHGGOKFI_01954 or NHGGOKFI_02607
   MetaNetX MNXR100841

82. Potassium transport via uniport (facilitated diffusion)
   Potassium [extracellular space] <=> Potassium [cytosol]
   Genes: NHGGOKFI_04593
   Rhea 29463, 29464; MetaNetX MNXR100950

83. Lactose transport via ABC system (import)
   ATP [cytosol] + H2O [cytosol] + Lactose [extracellular space] => ADP [cytosol] + H+ [cytosol] + Lactose [cytosol] + Phosphate [cytosol]
   Genes: NHGGOKFI_03706 or (NHGGOKFI_01766 and NHGGOKFI_01767 and NHGGOKFI_01769)
   MetaNetX MNXR101024

84. L-leucine transport via ABC system
   ATP [cytosol] + H2O [cytosol] + L-Leucine [extracellular space] => ADP [cytosol] + H+ [cytosol] + L-Leucine [cytosol] + Phosphate [cytosol]
   Genes: NHGGOKFI_00050 or NHGGOKFI_04419
   Rhea 29807, 29808; MetaNetX MNXR101054

85. L-leucine transport in via sodium symport
   L-Leucine [periplasm] + Sodium [periplasm] <=> L-Leucine [cytosol] + Sodium [cytosol]
   Genes: NHGGOKFI_02908
   Rhea 29263, 29264; MetaNetX MNXR101056

86. L leucine reversible transport via proton symport
   H+ [extracellular space] + L-Leucine [extracellular space] => H+ [cytosol] + L-Leucine [cytosol]
   Genes: NHGGOKFI_02734 or NHGGOKFI_04262
   MetaNetX MNXR101055

87. Tripeptide transport
   ATP [cytosol] + H2O [cytosol] + Lysine-glutamine-glycine tripeptide [extracellular space] => ADP [cytosol] + H+ [cytosol] + Lysine-glutamine-glycine tripeptide [cytosol] + Phosphate [cytosol]
   Genes: NHGGOKFI_03536

88. L lysine transport out via proton antiport reversible
   H+ [extracellular space] + L-Lysine [cytosol] => H+ [cytosol] + L-Lysine [extracellular space]
   Genes: NHGGOKFI_01780 or NHGGOKFI_02954
   MetaNetX MNXR101267

89. MALTHPabc
   ATP [cytosol] + H2O [cytosol] + Maltoheptaose [extracellular space] => ADP [cytosol] + H+ [cytosol] + Maltoheptaose [cytosol] + Phosphate [cytosol]
   Genes: NHGGOKFI_01768 and NHGGOKFI_03705 and NHGGOKFI_03706
   MetaNetX MNXR101352

90. Maltohexaose transport via ABC system
   ATP [cytosol] + H2O [cytosol] + Maltohexaose [extracellular space] => ADP [cytosol] + H+ [cytosol] + Maltohexaose [cytosol] + Phosphate [cytosol]
   Genes: NHGGOKFI_03699 and NHGGOKFI_03705 and NHGGOKFI_03706
   MetaNetX MNXR101353

91. Maltotriose transport via ABC system, EC 3.6.3
   ATP [cytosol] + H2O [cytosol] + Maltotriose [extracellular space] => ADP [cytosol] + H+ [cytosol] + Maltotriose [cytosol] + Phosphate [cytosol]
   Genes: NHGGOKFI_03699 and NHGGOKFI_03705 and NHGGOKFI_03706
   MetaNetX MNXR101358

92. Maltose transport via ABC system, EC 3.6.3.19
   ATP [cytosol] + H2O [cytosol] + Maltose [extracellular space] => ADP [cytosol] + H+ [cytosol] + Maltose [cytosol] + Phosphate [cytosol]
   Genes: NHGGOKFI_03699 or NHGGOKFI_03706 or (NHGGOKFI_01768 and NHGGOKFI_03706) or (NHGGOKFI_03705 and NHGGOKFI_03706) or (NHGGOKFI_01768 and NHGGOKFI_03705 and NHGGOKFI_03706) or (NHGGOKFI_04425 and NHGGOKFI_04426 and NHGGOKFI_04427)
   Rhea 22132, 22133; MetaNetX MNXR101362

93. Maltose transport via PEP:Pyr PTS
   Maltose [extracellular space] + Phosphoenolpyruvate [cytosol] => Maltose 6'-phosphate [cytosol] + Pyruvate [cytosol]
   Genes: (NHGGOKFI_01700 and NHGGOKFI_02787) or (NHGGOKFI_01747 and NHGGOKFI_03905)
   MetaNetX MNXR101363

94. D-mannose transport via PEP:Pyr PTS
   D-Mannose [extracellular space] + Phosphoenolpyruvate [cytosol] => D-Mannose 6-phosphate [cytosol] + Pyruvate [cytosol]
   Genes: NHGGOKFI_01338 or NHGGOKFI_01340 or NHGGOKFI_02787 or NHGGOKFI_03903 or (NHGGOKFI_01339 and NHGGOKFI_01340 and NHGGOKFI_01341) or (NHGGOKFI_01534 and NHGGOKFI_01747 and NHGGOKFI_03905)
   MetaNetX MNXR101401

95. D-methionine transport via ABC system
   ATP [cytosol] + H2O [cytosol] + D-Methionine [extracellular space] => ADP [cytosol] + H+ [cytosol] + D-Methionine [cytosol] + Phosphate [cytosol]
   Genes: NHGGOKFI_00462 or NHGGOKFI_03338 or (NHGGOKFI_00462 and NHGGOKFI_00463 and NHGGOKFI_00464)
   Rhea 29767, 29768; MetaNetX MNXR101472

96. L-Methionine S-oxide transport via ABC system
   ATP [cytosol] + H2O [cytosol] + L-Methionine Sulfoxide [extracellular space] => ADP [cytosol] + H+ [cytosol] + L-Methionine Sulfoxide [cytosol] + Phosphate [cytosol]
   Genes: NHGGOKFI_00462

97. L-Methionine R-oxide transport via ABC system
   ATP [cytosol] + H2O [cytosol] + L-methionine-R-sulfoxide [extracellular space] => ADP [cytosol] + H+ [cytosol] + L-methionine-R-sulfoxide [cytosol] + Phosphate [cytosol]
   Genes: NHGGOKFI_00462

98. L methionine R oxide transport via ABC system
   ATP [cytosol] + H2O [cytosol] + L methionine R oxide [extracellular space] => ADP [cytosol] + H+ [cytosol] + L methionine R oxide [cytosol] + Phosphate [cytosol]
   Genes: NHGGOKFI_00462 and NHGGOKFI_00463 and NHGGOKFI_00464
   MetaNetX MNXR101487

99. L methionine S oxide transport via ABC system
   ATP [cytosol] + H2O [cytosol] + L Methionine S oxide [extracellular space] => ADP [cytosol] + H+ [cytosol] + L Methionine S oxide [cytosol] + Phosphate [cytosol]
   Genes: NHGGOKFI_00462 and NHGGOKFI_00463 and NHGGOKFI_00464
   MetaNetX MNXR101482

100. L-methionine transport via ABC system
   ATP [cytosol] + H2O [cytosol] + L-Methionine [extracellular space] => ADP [cytosol] + H+ [cytosol] + L-Methionine [cytosol] + Phosphate [cytosol]
   Genes: NHGGOKFI_00050 or NHGGOKFI_03338 or NHGGOKFI_04419 or (NHGGOKFI_00462 and NHGGOKFI_03338) or (NHGGOKFI_00462 and NHGGOKFI_00463 and NHGGOKFI_00464)
   Rhea 29779, 29780; MetaNetX MNXR101489

101. Magnesium transport in/out via permease (no H+)
   Magnesium [cytosol] <=> Magnesium [extracellular space]
   Genes: NHGGOKFI_04433
   Rhea 29827, 29828; MetaNetX MNXR101507

102. D-Mannitol 1-phosphate transport (transport mechanism unknown - evidence from biolog data)
   D-Mannitol 1-phosphate [extracellular space] <=> D-Mannitol 1-phosphate [cytosol]

103. Mannitol transport via PEP:Pyr PTS
   D-Mannitol [extracellular space] + Phosphoenolpyruvate [cytosol] => D-Mannitol 1-phosphate [cytosol] + Pyruvate [cytosol]
   Genes: NHGGOKFI_01541 or (NHGGOKFI_01747 and NHGGOKFI_03905)
   MetaNetX MNXR101677

104. Manganese transport via ABC system, EC 3.6.3.35
   ATP [cytosol] + H2O [cytosol] + Manganese [extracellular space] => ADP [cytosol] + H+ [cytosol] + Manganese [cytosol] + Phosphate [cytosol]
   Genes: NHGGOKFI_04173 or (NHGGOKFI_01634 and NHGGOKFI_01635) or (NHGGOKFI_01634 and NHGGOKFI_01636) or (NHGGOKFI_01634 and NHGGOKFI_01635 and NHGGOKFI_01636)
   Rhea 17365, 17366; MetaNetX MNXR101680

105. NADH: quinone oxidoreductas, NQR-type
   4 H+ [cytosol] + Sodium [cytosol] + NADH [cytosol] + Ubiquinone-8 [cytosol] => 3 H+ [periplasm] + Sodium [periplasm] + NAD+ [cytosol] + Ubiquinol-8 [cytosol]
   Genes: NHGGOKFI_02976 and NHGGOKFI_02977 and NHGGOKFI_02978 and NHGGOKFI_02979 and NHGGOKFI_02980 and NHGGOKFI_02981
   MetaNetX MNXR101878

106. Nickel transport via ABC system, EC 3.6.3.24
   ATP [cytosol] + H2O [cytosol] + Nickel [extracellular space] => ADP [cytosol] + H+ [cytosol] + Nickel [cytosol] + Phosphate [cytosol]
   Genes: NHGGOKFI_01245
   Rhea 15557, 15558; MetaNetX MNXR101959

107. Octadecanoate transport via proton symport
   H+ [periplasm] + Octadecanoate (n-C18:0) [periplasm] => H+ [cytosol] + Octadecanoate (n-C18:0) [cytosol]
   Genes: NHGGOKFI_02716
   MetaNetX MNXR102142

108. Octadecenoate transport via proton symport
   H+ [periplasm] + Octadecenoate (n-C18:1) [periplasm] => H+ [cytosol] + Octadecenoate (n-C18:1) [cytosol]
   Genes: NHGGOKFI_02716
   MetaNetX MNXR102143

109. OXAt_1
   Oxalate [extracellular space] <=> Oxalate [cytosol]

110. PIMEtr
   Pimelate [extracellular space] => Pimelate [cytosol]
   MetaNetX MNXR102846

111. Phosphate transport in/out via three Na+ symporter
   3 Sodium [extracellular space] + Phosphate [extracellular space] => 3 Sodium [cytosol] + Phosphate [cytosol]
   Genes: NHGGOKFI_01553
   MetaNetX MNXR102874

112. Propanoyl phosphate transport (transport mechanism unknown - evidence from biolog data)
   Propanoyl phosphate [extracellular space] <=> Propanoyl phosphate [cytosol]

113. L-proline transport via ABC system
   ATP [cytosol] + H2O [cytosol] + L-Proline [extracellular space] => ADP [cytosol] + H+ [cytosol] + Phosphate [cytosol] + L-Proline [cytosol]
   Genes: NHGGOKFI_00050 or NHGGOKFI_02348 or NHGGOKFI_02804 or NHGGOKFI_04419
   Rhea 29815, 29816; MetaNetX MNXR103210

114. Putrescine transport via ABC system, EC 3.6.3.31
   ATP [cytosol] + H2O [cytosol] + Putrescine [extracellular space] => ADP [cytosol] + H+ [cytosol] + Phosphate [cytosol] + Putrescine [cytosol]
   Genes: NHGGOKFI_00339 or NHGGOKFI_00565 or NHGGOKFI_01787
   Rhea 29995, 29996; MetaNetX MNXR103338

115. Agmatine/putrescine antiporter (periplasm)
   Agmatine [periplasm] + Putrescine [cytosol] <=> Agmatine [cytosol] + Putrescine [periplasm]
   Genes: NHGGOKFI_02769
   MetaNetX MNXR95553

116. Raffinose transport in via proton symport
   H+ [extracellular space] + Raffinose [extracellular space] => H+ [cytosol] + Raffinose [cytosol]
   MetaNetX MNXR103416

117. L-Rhamnose transport (transport mechanism unknown - evidence from biolog data)
   L-Rhamnose [extracellular space] <=> L-Rhamnose [cytosol]

118. L-rhamnose transport (ATP-dependent)
   ATP [cytosol] + H2O [cytosol] + L-Rhamnose [extracellular space] => ADP [cytosol] + H+ [cytosol] + Phosphate [cytosol] + L-Rhamnose [cytosol]
   Genes: NHGGOKFI_02991 and NHGGOKFI_02992
   MetaNetX MNXR104040

119. Salicin transport via PEP:Pyr PTS
   Phosphoenolpyruvate [cytosol] + Salicin [extracellular space] => Pyruvate [cytosol] + Salicin 6-phosphate [cytosol]
   Genes: NHGGOKFI_01747 and NHGGOKFI_03905
   MetaNetX MNXR104266

120. Tripeptide transport
   ATP [cytosol] + H2O [cytosol] + Serine-glutamine-glycine tripeptide [extracellular space] => ADP [cytosol] + H+ [cytosol] + Phosphate [cytosol] + Serine-glutamine-glycine tripeptide [cytosol]
   Genes: NHGGOKFI_03536

121. SKMt2
   H+ [extracellular space] + Shikimate [extracellular space] => H+ [cytosol] + Shikimate [cytosol]
   Genes: NHGGOKFI_03269
   Rhea 28971, 28972; MetaNetX MNXR104393

122. Sulfate transport in via proton symport
   H+ [extracellular space] + Sulfate [extracellular space] => H+ [cytosol] + Sulfate [cytosol]
   Genes: NHGGOKFI_02611
   Rhea 28574, 28575; MetaNetX MNXR104466

123. Spermidine transport via ABC system, EC 3.6.3.31
   ATP [cytosol] + H2O [cytosol] + Spermidine [extracellular space] => ADP [cytosol] + H+ [cytosol] + Phosphate [cytosol] + Spermidine [cytosol]
   Genes: NHGGOKFI_00565 or NHGGOKFI_01787
   Rhea 29999, 30000; MetaNetX MNXR104494

124. STFRNBt
   Staphyloferrin B [cytosol] => Staphyloferrin B [extracellular space]
   Genes: NHGGOKFI_00695

125. Sucrose ABC transporter (periplasm)
   ATP [cytosol] + H2O [cytosol] + Sucrose [periplasm] => ADP [cytosol] + H+ [cytosol] + Phosphate [cytosol] + Sucrose [cytosol]
   Genes: NHGGOKFI_01768
   MetaNetX MNXR104639

126. Sucrose transport via PEP:Pyr PTS
   Phosphoenolpyruvate [cytosol] + Sucrose [extracellular space] => Pyruvate [cytosol] + Sucrose 6-phosphate [cytosol]
   Genes: (NHGGOKFI_01747 and NHGGOKFI_03905) or (NHGGOKFI_01747 and NHGGOKFI_03597 and NHGGOKFI_03905)
   MetaNetX MNXR104643

127. Sulfate transport via ABC system, EC 3.6.3.25
   ATP [cytosol] + H2O [cytosol] + Sulfate [extracellular space] => ADP [cytosol] + H+ [cytosol] + Phosphate [cytosol] + Sulfate [cytosol]
   Genes: NHGGOKFI_00339 or NHGGOKFI_00566 or NHGGOKFI_01787
   Rhea 10192, 10193; MetaNetX MNXR104655

128. Sulfur diffusion
   Sulfur [extracellular space] <=> Sulfur [cytosol]
   Genes: none (spontaneous)
   MetaNetX MNXR138845

129. D-tartrate transport (transport mechanism unknown - evidence from biolog data)
   D-tartrate [extracellular space] <=> D-tartrate [cytosol]

130. L-tartrate transport (transport mechanism unknown - evidence from biolog data)
   L-tartrate [extracellular space] <=> L-tartrate [cytosol]

131. Taurine transport via ABC system, EC 3.6.3.36
   ATP [cytosol] + H2O [cytosol] + Taurine [extracellular space] => ADP [cytosol] + H+ [cytosol] + Phosphate [cytosol] + Taurine [cytosol]
   Genes: NHGGOKFI_00339 or NHGGOKFI_00340
   Rhea 14613, 14614; MetaNetX MNXR104732

132. Thymine transport inout via proton symport
   H+ [extracellular space] + Thymine [extracellular space] => H+ [cytosol] + Thymine [cytosol]
   MetaNetX MNXR104830

133. Trehalose  transport via ABC system
   ATP [cytosol] + H2O [cytosol] + Trehalose [extracellular space] => ADP [cytosol] + H+ [cytosol] + Phosphate [cytosol] + Trehalose [cytosol]
   Genes: NHGGOKFI_01768 and NHGGOKFI_03705 and NHGGOKFI_03706
   MetaNetX MNXR104930

134. Trehalose transport via PEP:Pyr PTS, EC 2.7.1.69
   Phosphoenolpyruvate [cytosol] + Trehalose [extracellular space] => Pyruvate [cytosol] + Alpha,alpha'-Trehalose 6-phosphate [cytosol]
   Genes: NHGGOKFI_01747 and NHGGOKFI_03905
   MetaNetX MNXR104931

135. Thiosulfate permease
   H+ [extracellular space] + Thiosulfate [extracellular space] => H+ [cytosol] + Thiosulfate [cytosol]
   Genes: NHGGOKFI_03807

136. Thiosulfate transport via ABC system, EC 3.6.3.25
   ATP [cytosol] + H2O [cytosol] + Thiosulfate [extracellular space] => ADP [cytosol] + H+ [cytosol] + Phosphate [cytosol] + Thiosulfate [cytosol]
   Genes: NHGGOKFI_00566 or NHGGOKFI_01787
   Rhea 29871, 29872; MetaNetX MNXR104964

137. Tetradecanoate transport via proton symport
   H+ [periplasm] + Tetradecanoate (n-C14:0) [periplasm] => H+ [cytosol] + Tetradecanoate (n-C14:0) [cytosol]
   Genes: NHGGOKFI_02717
   MetaNetX MNXR104971

138. L-valine transport via ABC system
   ATP [cytosol] + H2O [cytosol] + L-Valine [extracellular space] => ADP [cytosol] + H+ [cytosol] + Phosphate [cytosol] + L-Valine [cytosol]
   Genes: NHGGOKFI_00050 or NHGGOKFI_04419
   Rhea 29803, 29804; MetaNetX MNXR105187

139. L valine reversible transport via proton symport
   H+ [extracellular space] + L-Valine [extracellular space] => H+ [cytosol] + L-Valine [cytosol]
   Genes: NHGGOKFI_02734 or NHGGOKFI_04262
   MetaNetX MNXR105188

140. Oligo-xylan ABC transport
   ATP [cytosol] + H2O [cytosol] + Xylan (4 backbone units, 1 glcur side chain) [extracellular space] => ADP [cytosol] + H+ [cytosol] + Phosphate [cytosol] + Xylan (4 backbone units, 1 glcur side chain) [cytosol]
   Genes: NHGGOKFI_02991 and NHGGOKFI_02992
   MetaNetX MNXR105251

141. Xylobiose ABC transport
   ATP [cytosol] + H2O [cytosol] + Xylobiose [extracellular space] => ADP [cytosol] + H+ [cytosol] + Phosphate [cytosol] + Xylobiose [cytosol]
   MetaNetX MNXR105252

142. D-xylose transport via ABC system
   ATP [cytosol] + H2O [cytosol] + D-Xylose [extracellular space] => ADP [cytosol] + H+ [cytosol] + Phosphate [cytosol] + D-Xylose [cytosol]
   Genes: NHGGOKFI_01099 or (NHGGOKFI_02991 and NHGGOKFI_02992)
   Rhea 29899, 29900; MetaNetX MNXR105268

143. D-xylose transport in via proton symport
   H+ [extracellular space] + D-Xylose [extracellular space] => H+ [cytosol] + D-Xylose [cytosol]
   Genes: NHGGOKFI_01954
   Rhea 28959, 28960; MetaNetX MNXR105271

144. Zinc transport via ABC system, EC 3.6.3.5
   ATP [cytosol] + H2O [cytosol] + Zinc [extracellular space] => ADP [cytosol] + H+ [cytosol] + Phosphate [cytosol] + Zinc [cytosol]
   Genes: NHGGOKFI_00748 or (NHGGOKFI_00179 and NHGGOKFI_00748)
   Rhea 29795, 29796; MetaNetX MNXR105281

145. Acetoin transport via ABC system
   R Acetoin [extracellular space] + ATP [cytosol] + H2O [cytosol] => R Acetoin [cytosol] + ADP [cytosol] + H+ [cytosol] + Phosphate [cytosol]
   Genes: NHGGOKFI_00630 or (NHGGOKFI_00629 and NHGGOKFI_00630)
   MetaNetX MNXR95424

146. Acetoin efflux  via ABC system
   R Acetoin [cytosol] + ATP [cytosol] + H2O [cytosol] => R Acetoin [extracellular space] + ADP [cytosol] + H+ [cytosol] + Phosphate [cytosol]
   Genes: NHGGOKFI_00629 and NHGGOKFI_00630
   MetaNetX MNXR95425

147. D-ribose transport via ABC system, EC 3.6.3.17
   ATP [cytosol] + H2O [cytosol] + D-Ribose [extracellular space] => ADP [cytosol] + H+ [cytosol] + Phosphate [cytosol] + D-Ribose [cytosol]
   Genes: NHGGOKFI_01098 or NHGGOKFI_03523 or NHGGOKFI_03706 or (NHGGOKFI_00748 and NHGGOKFI_04145) or (NHGGOKFI_01768 and NHGGOKFI_03706) or (NHGGOKFI_01097 and NHGGOKFI_03523 and NHGGOKFI_04145) or (NHGGOKFI_01099 and NHGGOKFI_03522 and NHGGOKFI_04146) or (NHGGOKFI_01768 and NHGGOKFI_03705 and NHGGOKFI_03706) or (NHGGOKFI_03522 and NHGGOKFI_03523 and NHGGOKFI_03524)
   Rhea 29903, 29904; MetaNetX MNXR104034

148. D ribose transport out via ABC system
   ATP [cytosol] + H2O [cytosol] + D-Ribose [cytosol] => ADP [cytosol] + H+ [cytosol] + Phosphate [cytosol] + D-Ribose [extracellular space]
   Genes: NHGGOKFI_03522 and NHGGOKFI_03523 and NHGGOKFI_03524
   Rhea 29903, 29904; MetaNetX MNXR104035

Subsystem: Transport